SRR22360839_bin.3 (ParkinsonLab/Chicken_microbiome): spermidine biosynthesis I
Organism: an organism or community that the file does not name
4 reactions and 2 genes.

1. S-adenosyl-L-methionine carboxy-lyase [(5-deoxy-5-adenosyl)(3-aminopropyl)methylsulfonium-forming], EC 4.1.1.50
   H+ + S-Adenosyl-L-methionine → CO2 + S-Adenosylmethioninamine  (cytosol)
   Genes: k141_28803_1188_550

2. S-Adenosylmethioninamine:putrescine 3-aminopropyltransferase, EC 2.5.1.16
   S-Adenosylmethioninamine + Putrescine ⇌ H+ + 5-Methylthioadenosine + Spermidine  (cytosol)
   Genes: k141_52103_246_1100

3. S-adenosylmethioninamine:spermidine 3-aminopropyltransferase, EC 2.5.1.16
   S-Adenosylmethioninamine + Spermidine ⇌ H+ + 5-Methylthioadenosine + Spermine  (cytosol)
   Genes: k141_52103_246_1100

4. S-adenosylmethioninamine:cadaverine 3-aminopropyltransferase, EC 2.5.1.16
   S-Adenosylmethioninamine + Cadaverine ⇌ H+ + 5-Methylthioadenosine + Aminopropylcadaverine  (cytosol)
   Genes: k141_52103_246_1100